AGORA2 Escherichia coli 201600 1: ROS detoxification
Organism: Escherichia coli 201600 1
3 reactions and 8 genes.

1. Superoxide Dismutase, EC 1.15.1.1
   2 H+ + 2 superoxide → Hydrogen peroxide + O2  (cytosol)
   Genes: EC2016001_RS24275 or (WP_000007283.1 or EC2016001_RS11735) or EC2016001_RS11685 or WP_000122641.1
   KEGG R00275; MetaNetX MNXR104498

2. hydrogen peroxide reductase (thioredoxin), EC 1.11.1.7
   Hydrogen peroxide + Reduced thioredoxin → 2 H2O + Oxidized thioredoxin  (cytosol)
   Genes: EC2016001_RS23530
   MetaNetX MNXR84323

3. Hydrogen-Peroxide:Hydrogen-Peroxide Oxidoreductase Ec:1.11.1.6
   2 Hydrogen peroxide → 2 H2O + O2  (cytosol)
   Genes: (EC2016001_RS24570 or EC2016001_RS12365) or (EC2016001_RS24570 or EC2016001_RS12365)
   MetaNetX MNXR1045